Cardiolipin Biosynthesis CL(11:0/i-13:0/20:0/a-25:0) (SMP0261677)

Organism: Mus musculus
Category: Metabolite Pathway / Metabolic

Description:
Cardiolipin (CL) is an important component of the inner mitochondrial membrane where it constitutes about 20% of the total lipid composition. It is essential for the optimal function of numerous enzymes that are involved in mitochondrial energy metabolism (Wikipedia). Cardiolipin biosynthesis occurs mainly in the mitochondria, but there also exists an alternative synthesis route for CDP-diacylglycerol that takes place in the endoplasmic reticulum. This second route may supplement this pathway. All membrane-localized enzymes are coloured dark green in the image. First, dihydroxyacetone phosphate (or glycerone phosphate) from glycolysis is used by the cytosolic enzyme glycerol-3-phosphate dehydrogenase [NAD(+)] to synthesize sn-glycerol 3-phosphate. Second, the mitochondrial outer membrane enzyme glycerol-3-phosphate acyltransferase esterifies an acyl-group to the sn-1 position of sn-glycerol 3-phosphate to form 1-acyl-sn-glycerol 3-phosphate (lysophosphatidic acid or LPA). Third, the enzyme 1-acyl-sn-glycerol-3-phosphate acyltransferase converts LPA into phosphatidic acid (PA or 1,2-diacyl-sn-glycerol 3-phosphate) by esterifying an acyl-group to the sn-2 position of the glycerol backbone. PA is then transferred to the inner mitochondrial membrane to continue cardiolipin synthesis. Fourth, magnesium-dependent phosphatidate cytidylyltransferase catalyzes the conversion of PA into CDP-diacylglycerol. Fifth, CDP-diacylglycerol--glycerol-3-phosphate 3-phosphatidyltransferase synthesizes phosphatidylglycerophosphate (PGP). Sixth, phosphatidylglycerophosphatase and protein-tyrosine phosphatase dephosphorylates PGP to form phosphatidylglycerol (PG). Last, cardiolipin synthase catalyzes the synthesis of cardiolipin by transferring a phosphatidyl group from a second CDP-diacylglycerol to PG. It requires a divalent metal cation cofactor.

References:
PMID 3027100, PMID 3755721, PMID 3015943, PMID 1721057, PMID 16682971, PMID 16141072